GCA_002959915.1 (dienerlab/2026_strain_course): cis-genanyl-CoA degradation
Organism: an organism or community that the file does not name
4 reactions and 1 gene.

reaction | equation | compartment | EC | gene rule | PMID
rxn00175_c0: Acetate:CoA ligase (AMP-forming) | ATP + CoA + Acetate → PPi + H+ + AMP + Acetyl-CoA | cytosol | 6.2.1.1 | - | -
rxn00226_c0: ATP:acetate adenylyltransferase | ATP + Acetate → PPi + Acetyl adenylate | cytosol | 6.2.1.1 | - | -
rxn00176_c0: acetyl adenylate:CoA acetyltransferase | CoA + Acetyl adenylate → H+ + AMP + Acetyl-CoA | cytosol | 6.2.1.1 | - | -
rxn11569_c0: geranoyl-CoA:carbon-dioxide ligase (ADP-forming) | ATP + H2CO3 + Geranoyl-CoA ⇌ Phosphate + H+ + ADP + Isohexenyl-glutaconyl-CoA | cytosol | 6.4.1.5 | PPDE01000008_1_661 | -